One carbon pool by folate in Collinsella aerofaciens
Subsystem of 74426.0 (lanl/friendlyNets), a genome-scale metabolic model of Collinsella aerofaciens. It holds 9 reactions and 7 genes.
The model file names no subsystems; reactions are grouped by the subsystem or pathway that their identifiers have in BiGG, VMH, KEGG or MetaCyc, so a group may be only a fragment of its pathway.

1. 5-methyltetrahydrofolate:NADP+ oxidoreductase (rxn00910_c0), EC 1.5.1.20
   5-Methyltetrahydrofolate + NADP ⇌ 5-10-Methylenetetrahydrofolate + NADPH + H+  (cytosol)
   Genes: WP_138111646.1

2. 5,10-methylenetetrahydrofolate:NADP+ oxidoreductase (rxn00907_c0), EC 1.5.1.5
   NADP + 5-10-Methylenetetrahydrofolate ⇌ 5-10-Methenyltetrahydrofolate + NADPH  (cytosol)
   Genes: WP_138112908.1

3. 5,10-Methenyltetrahydrofolate 5-hydrolase(decyclizing) (rxn01211_c0), EC 3.5.4.9
   H2O + 5-10-Methenyltetrahydrofolate ⇌ H+ + 10-Formyltetrahydrofolate  (cytosol)
   Genes: WP_138112908.1

4. 5-Formiminotetrahydrofolate ammonia-lyase (cyclizing) (rxn01654_c0), EC 4.3.1.4
   NH3 + 5-10-Methenyltetrahydrofolate → 5-Formiminotetrahydrofolate + 2 H+  (cytosol)
   Genes: WP_171021518.1

5. rxn03005 (rxn03005_c0), EC 2.1.2.2
   N-Formyl-GAR + 2 H+ + Tetrahydrofolate ⇌ GAR + H2O + 5-10-Methenyltetrahydrofolate  (cytosol)
   Genes: WP_055285383.1

6. 5-Formyltetrahydrofolate cyclo-ligase (ADP-forming) (rxn01653_c0), EC 6.3.3.2
   5-Formyltetrahydrofolate + ATP → ADP + Phosphate + 5-10-Methenyltetrahydrofolate  (cytosol)
   Genes: WP_138113914.1

7. Formate:tetrahydrofolate ligase (ADP-forming) (rxn00690_c0), EC 6.3.4.3
   Tetrahydrofolate + ATP + Formate → ADP + Phosphate + 10-Formyltetrahydrofolate  (cytosol)
   Genes: WP_138112926.1

8. 5,6,7,8-Tetrahydrofolate:NADP+ oxidoreductase (rxn00686_c0), EC 1.5.1.3
   NADP + Tetrahydrofolate ⇌ NADPH + H+ + Dihydrofolate  (cytosol)
   Genes: WP_138112395.1

9. Dihydrofolate:NADP+ oxidoreductase (rxn01602_c0), EC 1.5.1.3
   Dihydrofolate + NADP ⇌ Folate + NADPH + H+  (cytosol)
   Genes: WP_138112395.1